YL2 (AGStecher/OMM12-Resource): MUC-GLYCAN DEG
Organism: Bifidobacterium animalis
44 reactions and 3 genes.

1. Galactosylglycerol galactohydrolase, EC 3.2.1.22
   H2O + Galactosylglycerol => Glycerol + Galactose  (cytosol)
   Genes: QQQ90948_1

2. 3-O-alpha-D-Galactosyl-1D-myo-inositol galactohydrolase, EC 3.2.1.22
   H2O + Galactinol => Galactose + L-Inositol  (cytosol)
   Genes: QQQ90948_1

3. Epimelibiose galactohydrolase, EC 3.2.1.22
   H2O + Epimelibiose => Galactose + D-Mannose  (cytosol)
   Genes: QQQ90948_1

4. glycosyl hydrolase family 35 protein, EC 3.2.1.23
   H2O + Lactose-6-phosphate => Phosphate + LACT  (cytosol)
   Genes: QQQ90466_1 or QQQ91062_1

5. Lactose galactohydrolase, EC 3.2.1.23
   H2O + LACT => D-Glucose + Galactose  (cytosol)
   Genes: QQQ90466_1 or QQQ91062_1

6. Lactose galactohydrolase, EC 3.2.1.23
   H2O + LACT => Galactose + ALPHA-D-GLUCOSE  (cytosol)
   Genes: QQQ90466_1 or QQQ91062_1

7. Melibiitol galactohydrolase, EC 3.2.1.22
   H2O + Melibiitol => Galactose + Sorbitol  (cytosol)
   Genes: QQQ90948_1

8. beta-D-Galactosyl-1,4-beta-D-glucosylceramide galactohydrolase, EC 3.2.1.23
   H2O + LacCer => beta D-Galactose + Glucocerebroside  (cytosol)
   Genes: QQQ90466_1 or QQQ91062_1

9. a-galactosidase (stachyose), EC 3.2.1.22
   H2O + Stachyose => Galactose + Melitose  (cytosol)
   Genes: QQQ90948_1

10. Raffinose galactohydrolase, EC 3.2.1.22
   H2O + Melitose => Sucrose + Galactose  (cytosol)
   Genes: QQQ90948_1

11. Raffinose galactohydrolase, EC 3.2.1.22
   H2O + Melitose => Sucrose + beta D-Galactose  (cytosol)
   Genes: QQQ90948_1

12. Raffinose galactohydrolase, EC 3.2.1.22
   H2O + Melitose => Sucrose + alpha-D-Galactose  (cytosol)
   Genes: QQQ90948_1

13. alpha-galactosidase, putative / melibiase, putative / alpha-D-galactoside galactohydrolase, putative, EC 3.2.1.22
   H2O + Digalactosylceramide <=> Galactose + Cerebroside  (cytosol)
   Genes: QQQ90948_1

14. alpha-galactosidase, putative / melibiase, putative / alpha-D-galactoside galactohydrolase, putative, EC 3.2.1.22
   H2O + DGDG <=> Galactose + MGDG  (cytosol)
   Genes: QQQ90948_1

15. glycosyl hydrolase family 35 protein, EC 3.2.1.23
   H2O + GM1 <=> Galactose + GM2  (cytosol)
   Genes: QQQ90466_1 or QQQ91062_1

16. 3-Ketolactose galactohydrolase, EC 3.2.1.23
   H2O + 3-Ketolactose => beta-D-Glucose + 3-Keto-beta-D-galactose  (cytosol)
   Genes: QQQ90466_1 or QQQ91062_1

17. Gal-beta1->3GalNAc-beta1->4Gal-beta1->4Glc-beta1->1'Cer galactohydrolase, EC 3.2.1.23
   H2O + GA1 => Galactose + GA2  (cytosol)
   Genes: QQQ90466_1 or QQQ91062_1

18. rxn03838, EC 3.2.1.22
   H2O + Manninotriose => Galactose + Melibiose  (cytosol)
   Genes: QQQ90948_1

19. melibiose galactohydrolase, EC 3.2.1.22
   H2O + Melibiose => D-Glucose + Galactose  (cytosol)
   Genes: QQQ90948_1

20. alpha-D-galactosidase, EC 3.2.1.22
   H2O + Melibiose => beta-D-Glucose + alpha-D-Galactose  (cytosol)
   Genes: QQQ90948_1

21. melibiose galactohydrolase, EC 3.2.1.22
   H2O + Melibiose => ALPHA-D-GLUCOSE + alpha-D-Galactose  (cytosol)
   Genes: QQQ90948_1

22. beta-D-Galactosyl-1,4-beta-D-glucosylceramide galactohydrolase, EC 3.2.1.23
   H2O + LacCer => Galactose + Glucocerebroside  (cytosol)
   Genes: QQQ90466_1 or QQQ91062_1

23. Digalactosylceramide galactohydrolase, EC 3.2.1.22
   H2O + Digalactosylceramide => Galactose + Cerebroside  (cytosol)
   Genes: QQQ90948_1

24. Digalactosyl-diacylglycerol galactohydrolase, EC 3.2.1.22
   H2O + DGDG => Galactose + MGDG  (cytosol)
   Genes: QQQ90948_1

25. D-Galactosyl-N-acetyl-D-galactosaminyl-(N-acetylneuraminyl)-D- galactosyl-D-glucosylceramide galactohydrolase, EC 3.2.1.23
   H2O + GM1 => Galactose + GM2  (cytosol)
   Genes: QQQ90466_1 or QQQ91062_1

26. Galactosylglycerol galactohydrolase, EC 3.2.1.22
   H2O + Galactosylglycerol => Glycerol + beta D-Galactose  (cytosol)
   Genes: QQQ90948_1

27. Galactosylglycerol galactohydrolase, EC 3.2.1.22
   H2O + Galactosylglycerol => Glycerol + alpha-D-Galactose  (cytosol)
   Genes: QQQ90948_1

28. 1-alpha-D-Galactosyl-myo-inositol galactohydrolase, EC 3.2.1.22
   H2O + Galactinol => L-Inositol + beta D-Galactose  (cytosol)
   Genes: QQQ90948_1

29. 1-alpha-D-Galactosyl-myo-inositol galactohydrolase, EC 3.2.1.22
   H2O + Galactinol => L-Inositol + alpha-D-Galactose  (cytosol)
   Genes: QQQ90948_1

30. Epimelibiose galactohydrolase, EC 3.2.1.22
   H2O + Epimelibiose => alpha-D-Galactose + ALPHA-D-MANNOSE  (cytosol)
   Genes: QQQ90948_1

31. Melibiitol galactohydrolase, EC 3.2.1.22
   H2O + Melibiitol => Sorbitol + beta D-Galactose  (cytosol)
   Genes: QQQ90948_1

32. Melibiitol galactohydrolase, EC 3.2.1.22
   H2O + Melibiitol => Sorbitol + alpha-D-Galactose  (cytosol)
   Genes: QQQ90948_1

33. R06099, EC 3.2.1.23
   H2O + LacCer => Glucocerebroside + alpha-D-Galactose  (cytosol)
   Genes: QQQ90466_1 or QQQ91062_1

34. R03634, EC 3.2.1.22
   H2O + Stachyose => Melitose + beta D-Galactose  (cytosol)
   Genes: QQQ90948_1

35. R03634, EC 3.2.1.22
   H2O + Stachyose => Melitose + alpha-D-Galactose  (cytosol)
   Genes: QQQ90948_1

36. Digalactosylceramide galactohydrolase, EC 3.2.1.22
   H2O + Digalactosylceramide => beta D-Galactose + Cerebroside  (cytosol)
   Genes: QQQ90948_1

37. Digalactosylceramide galactohydrolase, EC 3.2.1.22
   H2O + Digalactosylceramide => Cerebroside + alpha-D-Galactose  (cytosol)
   Genes: QQQ90948_1

38. Digalactosyl-diacylglycerol galactohydrolase, EC 3.2.1.22
   H2O + 2,3-Di-O-acyl-1-O-(6-O-alpha-D-galactosyl-beta-D-galactosyl)-D- glycerol => beta D-Galactose + MGDG  (cytosol)
   Genes: QQQ90948_1

39. Digalactosyl-diacylglycerol galactohydrolase, EC 3.2.1.22
   H2O + 2,3-Di-O-acyl-1-O-(6-O-alpha-D-galactosyl-beta-D-galactosyl)-D- glycerol => MGDG + alpha-D-Galactose  (cytosol)
   Genes: QQQ90948_1

40. D-Galactosyl-N-acetyl-D-galactosaminyl-(N-acetylneuraminyl)-D- galactosyl-D-glucosylceramide galactohydrolase, EC 3.2.1.23
   H2O + GM1 => beta D-Galactose + GM2  (cytosol)
   Genes: QQQ90466_1 or QQQ91062_1

41. D-Galactosyl-N-acetyl-D-galactosaminyl-(N-acetylneuraminyl)-D- galactosyl-D-glucosylceramide galactohydrolase, EC 3.2.1.23
   H2O + GM1 => GM2 + alpha-D-Galactose  (cytosol)
   Genes: QQQ90466_1 or QQQ91062_1

42. Gal-beta1->3GalNAc-beta1->4Gal-beta1->4Glc-beta1->1'Cer galactohydrolase, EC 3.2.1.23
   H2O + GA1 => beta D-Galactose + GA2  (cytosol)
   Genes: QQQ90466_1 or QQQ91062_1

43. Gal-beta1->3GalNAc-beta1->4Gal-beta1->4Glc-beta1->1'Cer galactohydrolase, EC 3.2.1.23
   H2O + GA1 => GA2 + alpha-D-Galactose  (cytosol)
   Genes: QQQ90466_1 or QQQ91062_1

44. R05549, EC 3.2.1.22
   H2O + Manninotriose => Melibiose + alpha-D-Galactose  (cytosol)
   Genes: QQQ90948_1

Genes: QQQ90466_1, QQQ91062_1, QQQ90948_1